Pathway: Exopolysaccharide biosynthesis - Candidatus Hodgkinia cicadicola Dsem
KEGG pathway hci00543
Organism: Candidatus Hodgkinia cicadicola Dsem (Prokaryotes > Bacteria > Alphaproteobacteria > Hodgkinia)
The steps and any description are KEGG's general ones. This genome's genes are matched to them by orthology.
Only part of this genome's gene assignments is listed here.
Class: Metabolism > Glycan biosynthesis and metabolism

Extracellular polysaccharides or exopolysaccharides (EPS) are diverse macromolecules synthesized by microorganisms and secreted into the surrounding environment. Major parts of biofilms for bacterial communities are formed by exopolysaccharides, such as colonic acid, alginate, Psl polysaccharide, poly-N-acetyl-glucosamine and vibrio polysaccharide. Other examples of EPSs include amylovoran and stewartan in plant-pathogenic bacteria, as well as industrially used xanthan.

## Genes
  cysE (HCDSEM_145): serine O-acetyltransferase [K00640; EC 2.3.1.30]
